A KEGG organism pathway
Organism: Yersinia pestis El Dorado (Prokaryotes > Bacteria > Enterobacteria > Yersinia)
Genes are placed on KEGG's reference pathway by orthology. The organism may not use every step.

## Reactions
* L-Aspartate => 4-Phospho-L-aspartate. ATP + L-Aspartate <=> ADP + 4-Phospho-L-aspartate (R00480, EC 2.7.2.4). Catalysed by aspartate kinase: CH46_1368; bifunctional aspartokinase / homoserine dehydrogenase 1: CH46_454; bifunctional aspartokinase / homoserine dehydrogenase 2: CH46_800.
* Sulfate => Adenylyl sulfate. ATP + Sulfate <=> Diphosphate + Adenylyl sulfate (R00529, EC 2.7.7.4). Catalysed by sulfate adenylyltransferase subunit 1: cysN (CH46_1730); sulfate adenylyltransferase subunit 2: cysD (CH46_1729).
* Pyruvate + L-Aspartate 4-semialdehyde => (2S,4S)-4-Hydroxy-2,3,4,5-tetrahydrodipicolinate. L-Aspartate 4-semialdehyde + Pyruvate <=> (2S,4S)-4-Hydroxy-2,3,4,5-tetrahydrodipicolinate + H2O (R10147, EC 4.3.3.7). Catalysed by 4-hydroxy-tetrahydrodipicolinate synthase: dapA (CH46_2038).
* (2S,4S)-4-Hydroxy-2,3,4,5-tetrahydrodipicolinate => 2,3,4,5-Tetrahydrodipicolinate. 2,3,4,5-Tetrahydrodipicolinate + NAD+ + H2O <=> (2S,4S)-4-Hydroxy-2,3,4,5-tetrahydrodipicolinate + NADH + H+ (R04198, EC 1.17.1.8). Catalysed by 4-hydroxy-tetrahydrodipicolinate reductase: dapB (CH46_433).
* (2S,4S)-4-Hydroxy-2,3,4,5-tetrahydrodipicolinate => 2,3,4,5-Tetrahydrodipicolinate. 2,3,4,5-Tetrahydrodipicolinate + NADP+ + H2O <=> (2S,4S)-4-Hydroxy-2,3,4,5-tetrahydrodipicolinate + NADPH + H+ (R04199, EC 1.17.1.8). Catalysed by 4-hydroxy-tetrahydrodipicolinate reductase: dapB.

## Other genes on the map
* asd (CH46_1108): aspartate-semialdehyde dehydrogenase [K00133; EC 1.2.1.11]

Name of this pathway: Monobactam biosynthesis - Yersinia pestis El Dorado
KEGG pathway ypl00261
Class: Metabolism > Biosynthesis of other secondary metabolites
